A KEGG organism pathway
Organism: Enterococcus faecalis DENG1 (Prokaryotes > Bacteria > Bacilli > Enterococcus) (part 5 of 5)
Projected from a reference pathway through KEGG orthologs, so not all of it need apply to this organism.

## Further reactions
  1,2-Diacyl-sn-glycerol <=> 3-D-Glucosyl-1,2-diacylglycerol. UDP-glucose + 1,2-Diacyl-sn-glycerol <=> UDP + 3-D-Glucosyl-1,2-diacylglycerol (R02689, EC 2.4.1.336). Catalysed by 1,2-diacylglycerol 3-beta-glucosyltransferase: DENG_02443.
  Diglucosyldiacylglycerol <=> Glycerophosphoglycoglycerolipid. Phosphatidylglycerol + Diglucosyldiacylglycerol <=> 1,2-Diacyl-sn-glycerol + Glycerophosphoglycoglycerolipid (R05081, EC 2.7.8.20). Catalysed by lipoteichoic acid synthase: DENG_01409, DENG_01995.
  1,2-Diacyl-sn-glycerol <=> 1,2-Diacyl-3-alpha-D-glucosyl-sn-glycerol. UDP-glucose + 1,2-Diacyl-sn-glycerol <=> UDP + 1,2-Diacyl-3-alpha-D-glucosyl-sn-glycerol (R10850, EC 2.4.1.337). Catalysed by 1,2-diacylglycerol 3-alpha-glucosyltransferase: ugtP (DENG_02788).
  1,2-Diacyl-3-alpha-D-glucosyl-sn-glycerol <=> alpha-Kojibiosyldiacylglycerol. UDP-glucose + 1,2-Diacyl-3-alpha-D-glucosyl-sn-glycerol <=> UDP + alpha-Kojibiosyldiacylglycerol (R05164, EC 2.4.1.208). Catalysed by 1,2-diacylglycerol-3-alpha-glucose alpha-1,2-glucosyltransferase: DENG_02789.
  alpha-Kojibiosyldiacylglycerol <=> Glycerophosphoglycoglycerolipid. Phosphatidylglycerol + alpha-Kojibiosyldiacylglycerol <=> 1,2-Diacyl-sn-glycerol + Glycerophosphoglycoglycerolipid (R10849, EC 2.7.8.20). Catalysed by lipoteichoic acid synthase: DENG_01409, DENG_01995.
  N-Acetyl-D-glucosamine 6-phosphate <=> D-Glucosamine 6-phosphate. N-Acetyl-D-glucosamine 6-phosphate + H2O <=> D-Glucosamine 6-phosphate + Acetate (R02059, EC 3.5.1.25). Catalysed by N-acetylglucosamine-6-phosphate deacetylase: nagA (DENG_01472), nagA (DENG_02929).
  N-Acetyl-D-glucosamine 6-phosphate <=> N-Acetyl-D-mannosamine 6-phosphate (R02087, EC 5.1.3.9). Catalysed by N-acylglucosamine-6-phosphate 2-epimerase: nanE (DENG_00069), nanE (DENG_00558).
  N-Acetyl-D-glucosamine 6-phosphate <=> N-Acetylmuramic acid 6-phosphate. (R)-Lactate + N-Acetyl-D-glucosamine 6-phosphate <=> N-Acetylmuramic acid 6-phosphate + H2O (R08555, EC 4.2.1.126). Catalysed by N-acetylmuramic acid 6-phosphate etherase: murQ (DENG_00447), murQ (DENG_02393).
  Taurocholate <=> Cholic acid. Taurocholate + H2O <=> Cholic acid + Taurine (R02797, EC 3.5.1.24). Catalysed by choloylglycine hydrolase: DENG_00539.
  Glycocholate <=> Cholic acid. Glycocholate + H2O <=> Cholic acid + Glycine (R05835, EC 3.5.1.24). Catalysed by choloylglycine hydrolase: DENG_00539.
  Globotriaosylceramide <=> Globoside. H2O + Globoside <=> N-Acetyl-D-galactosamine + Globotriaosylceramide (R05963, EC 3.2.1.52). Catalysed by hexosaminidase: hexa_b.
  GM3 <=> GM2. GM2 + H2O <=> GM3 + N-Acetyl-D-galactosamine (R06004, EC 3.2.1.52). Catalysed by hexosaminidase: hexa_b.
  5-Dehydro-4-deoxy-D-glucuronate <=> (4S)-4,6-Dihydroxy-2,5-dioxohexanoate (R04383, EC 5.3.1.17). Catalysed by 4-deoxy-L-threo-5-hexosulose-uronate ketol-isomerase: kduI (DENG_00414).
  Ethanolamine <=> Acetaldehyde. Ethanolamine <=> Acetaldehyde + Ammonia (R00749, EC 4.3.1.7). Catalysed by ethanolamine ammonia-lyase large subunit: eutB (DENG_01799); ethanolamine ammonia-lyase small subunit: eutC (DENG_01798); ethanolamine utilization protein EutA: eutA (DENG_01800).
  CDP-diacylglycerol <=> Phosphatidylglycerophosphate. CDP-diacylglycerol + sn-Glycerol 3-phosphate <=> CMP + Phosphatidylglycerophosphate (R01801, EC 2.7.8.5). Catalysed by CDP-diacylglycerol---glycerol-3-phosphate 3-phosphatidyltransferase: pgsA (DENG_03034).
  Phosphatidylglycerophosphate <=> Phosphatidylglycerol. Phosphatidylglycerophosphate + H2O <=> Phosphatidylglycerol + Orthophosphate (R02029, EC 3.1.3.27). Catalysed by phosphatidylglycerophosphatase: DENG_02770.
  Cardiolipin <=> Phosphatidylglycerol. 2 Phosphatidylglycerol <=> Cardiolipin + Glycerol (R07390, EC 2.7.8.-). Catalysed by cardiolipin synthase A/B: cls (DENG_00660), cls (DENG_01776).
  D-Glucose 6-phosphate <=> D-Glucose. ATP + D-Glucose <=> ADP + D-Glucose 6-phosphate (R00299, EC 2.7.1.2). Catalysed by glucokinase: glk.
  D-Glucose 6-phosphate <=> D-Fructose 6-phosphate (R00771, EC 5.3.1.9). Catalysed by glucose-6-phosphate isomerase: gpi.
  Lactosylceramide sulfate <=> Gangliotriaosylceramide-II3 sulfate. Gangliotriaosylceramide-II3 sulfate + H2O <=> Lactosylceramide sulfate + N-Acetyl-D-galactosamine (R12963, EC 3.2.1.52). Catalysed by hexosaminidase: hexa_b.
  Glutathione disulfide <=> Glutathione. 2 Glutathione + NADP+ <=> Glutathione disulfide + NADPH + H+ (R00115, EC 1.8.1.7). Catalysed by glutathione reductase (NADPH): gsr (DENG_03159).
  4-Hydroxy-2-oxoglutarate <=> Glyoxylate. 4-Hydroxy-2-oxoglutarate <=> Pyruvate + Glyoxylate (R00470, EC 4.1.3.42). Catalysed by 2-dehydro-3-deoxyphosphogluconate aldolase / (4S)-4-hydroxy-2-oxoglutarate aldolase: eda.
  L-Asparagine <=> L-Aspartate. L-Asparagine + H2O <=> L-Aspartate + Ammonia (R00485, EC 3.5.1.1). Catalysed by L-asparaginase: ansA (DENG_01305).
  ITP <=> IMP. ITP + H2O <=> IMP + Diphosphate (R00720, EC 3.6.1.66). Catalysed by XTP/dITP diphosphohydrolase: rdgB.
  ITP <=> IDP. ATP + IDP <=> ADP + ITP (R00722, EC 2.7.4.6). Catalysed by nucleoside-diphosphate kinase: ndk.
  Ethanol <=> Acetaldehyde. Ethanol + NAD+ <=> Acetaldehyde + NADH + H+ (R00754, EC 1.1.1.1). Catalysed by alcohol dehydrogenase: adh; acetaldehyde dehydrogenase / alcohol dehydrogenase: adhE.
  D-Ribose <=> D-Ribose 5-phosphate. ATP + D-Ribose <=> ADP + D-Ribose 5-phosphate (R01051, EC 2.7.1.15). Catalysed by ribokinase: rbsK (DENG_02083), rbsK (DENG_02844).
  ADP-ribose <=> D-Ribose 5-phosphate. ADP-ribose + H2O <=> AMP + D-Ribose 5-phosphate (R01054, EC 3.6.1.13, 3.6.1.-). Catalysed by ADP-ribose diphosphatase: nudF (DENG_02637).
  Butanal <=> Butanoyl-CoA. Butanal + CoA + NAD+ <=> Butanoyl-CoA + NADH + H+ (R01172, EC 1.2.1.10). Catalysed by acetaldehyde dehydrogenase (acetylating): DENG_01794; acetaldehyde dehydrogenase / alcohol dehydrogenase: adhE.
  Butanoylphosphate <=> Butanoyl-CoA. Butanoyl-CoA + Orthophosphate <=> CoA + Butanoylphosphate (R01174, EC 2.3.1.19). Catalysed by phosphate butyryltransferase: ptb (DENG_01836).
  L-Asparagine <=> 2-Oxosuccinamate. L-Asparagine + 2-Oxo acid <=> 2-Oxosuccinamate + L-Amino acid (R01346, EC 2.6.1.14). Catalysed by asparagine---oxo-acid transaminase: DENG_02319.
  Acyl-[acyl-carrier protein] <=> trans-2,3-Dehydroacyl-[acyl-carrier protein]. Acyl-[acyl-carrier protein] + NADP+ <=> trans-2,3-Dehydroacyl-[acyl-carrier protein] + NADPH + H+ (R01404, EC 1.3.1.10). Catalysed by enoyl-[acyl-carrier protein] reductase I: fabI.
  5-Methylcytosine <=> Thymine. 5-Methylcytosine + H2O <=> Thymine + Ammonia (R01411, EC 3.5.4.1). Catalysed by cytosine/creatinine deaminase: codA.
  D-Xylose <=> D-Xylulose (R01432, EC 5.3.1.5). Catalysed by xylose isomerase: xylA.
  Cob(I)alamin <=> Cobamide coenzyme. ATP + Cob(I)alamin <=> Triphosphate + Cobamide coenzyme (R01492, EC 2.5.1.17). Catalysed by cob(I)alamin adenosyltransferase: DENG_01809.
  Butanoylphosphate <=> Butanoic acid. ATP + Butanoic acid <=> ADP + Butanoylphosphate (R01688, EC 2.7.2.7). Catalysed by butyrate kinase: buk (DENG_01835).
  (R)-S-Lactoylglutathione <=> (R)-Lactate. (R)-S-Lactoylglutathione + H2O <=> Glutathione + (R)-Lactate (R01736, EC 3.1.2.6). Catalysed by hydroxyacylglutathione hydrolase: DENG_02389.
  Imidazole-4-acetaldehyde <=> Imidazole-4-acetate. Imidazole-4-acetaldehyde + NAD+ + H2O <=> Imidazole-4-acetate + NADH + H+ (R04065, EC 1.2.1.3). Catalysed by aldehyde dehydrogenase (NAD+): DENG_00232.
  D-Mannitol 1-phosphate <=> D-Fructose 6-phosphate. D-Mannitol 1-phosphate + NAD+ <=> D-Fructose 6-phosphate + NADH + H+ (R00758, EC 1.1.1.17). Catalysed by mannitol-1-phosphate 5-dehydrogenase: mtlD (DENG_00399).
  (S)-Lactaldehyde <=> Methylglyoxal. (S)-Lactaldehyde + NADP+ <=> Methylglyoxal + NADPH + H+ (R02260, EC 1.1.1.283). Catalysed by methylglyoxal/glyoxal reductase: DENG_00658, DENG_01276.
  (S)-Lactaldehyde <=> Methylglyoxal. (S)-Lactaldehyde + NAD+ <=> Methylglyoxal + NADH + H+ (R10715, EC 1.1.1.6). Catalysed by glycerol dehydrogenase: gldA.
  Nicotinamide-beta-riboside <=> Nicotinamide. Nicotinamide-beta-riboside + Orthophosphate <=> Nicotinamide + alpha-D-Ribose 1-phosphate (R02294, EC 2.4.2.1). Catalysed by purine-nucleoside phosphorylase: punA; purine-nucleoside phosphorylase: deoD.
  Nicotinamide D-ribonucleotide <=> NAD+. ATP + Nicotinamide D-ribonucleotide <=> Diphosphate + NAD+ (R00137, EC 2.7.7.18). Catalysed by nicotinate-nucleotide adenylyltransferase: nadD.
  L-Rhamnose <=> L-Rhamnulose (R02437, EC 5.3.1.14). Catalysed by L-rhamnose isomerase: rhaA (DENG_00422).
  L-Rhamnulose <=> L-Rhamnulose 1-phosphate. ATP + L-Rhamnulose <=> ADP + L-Rhamnulose 1-phosphate (R03014, EC 2.7.1.5). Catalysed by rhamnulokinase: rhaB.
  L-Rhamnulose 1-phosphate <=> Glycerone phosphate. L-Rhamnulose 1-phosphate <=> Glycerone phosphate + (S)-Lactaldehyde (R02263, EC 4.1.2.19). Catalysed by rhamnulose-1-phosphate aldolase: rhaD.
  Deoxycytidine <=> Deoxyuridine. Deoxycytidine + H2O <=> Deoxyuridine + Ammonia (R02485, EC 3.5.4.5). Catalysed by cytidine deaminase: cdd, DENG_00696.
  Deoxyuridine <=> dUMP. ATP + Deoxyuridine <=> ADP + dUMP (R02099, EC 2.7.1.21). Catalysed by thymidine kinase: tdk.
  Deoxyuridine <=> Uracil. Deoxyuridine + Orthophosphate <=> Uracil + 2-Deoxy-D-ribose 1-phosphate (R02484, EC 2.4.2.2, 2.4.2.1). Catalysed by pyrimidine-nucleoside phosphorylase: pdp; purine-nucleoside phosphorylase: punA; purine-nucleoside phosphorylase: deoD.
  (R)-S-Lactoylglutathione <=> Methylglyoxal. (R)-S-Lactoylglutathione <=> Glutathione + Methylglyoxal (R02530, EC 4.4.1.5). Catalysed by lactoylglutathione lyase: glo1 (DENG_00795), glo1 (DENG_01278), DENG_02063.
  Mannitol <=> D-Mannitol 1-phosphate. Protein N(pi)-phospho-L-histidine + Mannitol <=> Protein histidine + D-Mannitol 1-phosphate (R02704, EC 2.7.1.197). Catalysed by mannitol PTS system EIIA component: mtlA (DENG_00395), mtlA (DENG_00398); mannitol PTS system EIICBA or EIICB component: mtlA (DENG_00393), mtlA (DENG_00397).
  beta-D-Fructose 6-phosphate <=> alpha-D-Glucose 6-phosphate. alpha-D-Glucose 6-phosphate <=> beta-D-Fructose 6-phosphate (R02740, EC 5.3.1.9). Catalysed by glucose-6-phosphate isomerase: gpi.
  2-Deoxy-D-ribose 1-phosphate <=> 2-Deoxy-D-ribose 5-phosphate (R02749, EC 5.4.2.7). Catalysed by phosphopentomutase: deoB.
  2-Deoxy-D-ribose 5-phosphate <=> D-Glyceraldehyde 3-phosphate. 2-Deoxy-D-ribose 5-phosphate <=> D-Glyceraldehyde 3-phosphate + Acetaldehyde (R01066, EC 4.1.2.4). Catalysed by deoxyribose-phosphate aldolase: deoC (DENG_00145).
  2-Deoxy-D-ribose 5-phosphate <=> Deoxyribose. 2-Deoxy-D-ribose 5-phosphate + ADP <=> Deoxyribose + ATP (R02750, EC 2.7.1.15). Catalysed by ribokinase: rbsK.
  3-Oxoacyl-[acyl-carrier protein] <=> (3R)-3-Hydroxyacyl-[acyl-carrier protein]. (3R)-3-Hydroxyacyl-[acyl-carrier protein] + NADP+ <=> 3-Oxoacyl-[acyl-carrier protein] + NADPH + H+ (R02767, EC 1.1.1.100). Catalysed by 3-oxoacyl-[acyl-carrier protein] reductase: fabG.
  (3R)-3-Hydroxyacyl-[acyl-carrier protein] <=> trans-2,3-Dehydroacyl-[acyl-carrier protein]. (3R)-3-Hydroxyacyl-[acyl-carrier protein] <=> trans-2,3-Dehydroacyl-[acyl-carrier protein] + H2O (R10208, EC 4.2.1.59). Catalysed by 3-hydroxyacyl-[acyl-carrier-protein] dehydratase: fabZ.
  UDP-N-acetylmuramoyl-L-alanine <=> UDP-N-acetylmuramoyl-L-alanyl-D-glutamate. ATP + UDP-N-acetylmuramoyl-L-alanine + D-Glutamate <=> ADP + Orthophosphate + UDP-N-acetylmuramoyl-L-alanyl-D-glutamate (R02783, EC 6.3.2.9). Catalysed by UDP-N-acetylmuramoylalanine--D-glutamate ligase: murD (DENG_01125).
  UDP-N-acetylmuramoyl-L-alanyl-gamma-D-glutamyl-L-lysine <=> UDPMurNAc(oyl-L-Ala-D-gamma-Glu-L-Lys-D-Ala-D-Ala). ATP + UDP-N-acetylmuramoyl-L-alanyl-gamma-D-glutamyl-L-lysine + D-Alanyl-D-alanine <=> ADP + Orthophosphate + UDPMurNAc(oyl-L-Ala-D-gamma-Glu-L-Lys-D-Ala-D-Ala) (R04573, EC 6.3.2.10). Catalysed by UDP-N-acetylmuramoyl-tripeptide--D-alanyl-D-alanine ligase: murF.
  UDPMurNAc(oyl-L-Ala-D-gamma-Glu-L-Lys-D-Ala-D-Ala) <=> MurAc(oyl-L-Ala-D-gamma-Glu-L-Lys-D-Ala-D-Ala)-diphospho-undecaprenol. UDPMurNAc(oyl-L-Ala-D-gamma-Glu-L-Lys-D-Ala-D-Ala) + di-trans,poly-cis-Undecaprenyl phosphate <=> UMP + MurAc(oyl-L-Ala-D-gamma-Glu-L-Lys-D-Ala-D-Ala)-diphospho-undecaprenol (R05629, EC 2.7.8.13). Catalysed by phospho-N-acetylmuramoyl-pentapeptide-transferase: mraY.
  MurAc(oyl-L-Ala-D-gamma-Glu-L-Lys-D-Ala-D-Ala)-diphospho-undecaprenol <=> Undecaprenyl-diphospho-N-acetylmuramoyl-(N-acetylglucosamine)-L-alanyl-gamma-D-glutamyl-L-lysyl-D-alanyl-D-alanine. MurAc(oyl-L-Ala-D-gamma-Glu-L-Lys-D-Ala-D-Ala)-diphospho-undecaprenol + UDP-N-acetyl-alpha-D-glucosamine <=> Undecaprenyl-diphospho-N-acetylmuramoyl-(N-acetylglucosamine)-L-alanyl-gamma-D-glutamyl-L-lysyl-D-alanyl-D-alanine + UDP (R05662, EC 2.4.1.227). Catalysed by UDP-N-acetylglucosamine--N-acetylmuramyl-(pentapeptide) pyrophosphoryl-undecaprenol N-acetylglucosamine transferase: murG.
  Undecaprenyl-diphospho-N-acetylmuramoyl-(N-acetylglucosamine)-L-alanyl-gamma-D-glutamyl-L-lysyl-D-alanyl-D-alanine <=> Undecaprenyl-diphospho-N-acetylmuramoyl-(N-acetylglucosamine)-L-alanyl-D-isoglutaminyl-L-lysyl-D-alanyl-D-alanine. ATP + Undecaprenyl-diphospho-N-acetylmuramoyl-(N-acetylglucosamine)-L-alanyl-gamma-D-glutamyl-L-lysyl-D-alanyl-D-alanine + Ammonia <=> ADP + Orthophosphate + Undecaprenyl-diphospho-N-acetylmuramoyl-(N-acetylglucosamine)-L-alanyl-D-isoglutaminyl-L-lysyl-D-alanyl-D-alanine (R05030, EC 6.3.5.13). Catalysed by lipid II isoglutaminyl synthase (glutamine-hydrolysing): DENG_02524; lipid II isoglutaminyl synthase (glutamine-hydrolysing): murE (DENG_02523).
  Undecaprenyl-diphospho-N-acetylmuramoyl-(N-acetylglucosamine)-L-alanyl-gamma-D-glutamyl-L-lysyl-D-alanyl-D-alanine <=> Undecaprenyl-diphospho-N-acetylmuramoyl-(N-acetylglucosamine)-L-alanyl-gamma-D-glutamyl-L-lysyl-(L-alanyl)-D-alanyl-D-alanine. L-Alanyl-tRNA + Undecaprenyl-diphospho-N-acetylmuramoyl-(N-acetylglucosamine)-L-alanyl-gamma-D-glutamyl-L-lysyl-D-alanyl-D-alanine <=> tRNA(Ala) + Undecaprenyl-diphospho-N-acetylmuramoyl-(N-acetylglucosamine)-L-alanyl-gamma-D-glutamyl-L-lysyl-(L-alanyl)-D-alanyl-D-alanine (R08779, EC 2.3.2.10). Catalysed by serine/alanine adding enzyme: murM (DENG_02594).
  Undecaprenyl-diphospho-N-acetylmuramoyl-(N-acetylglucosamine)-L-alanyl-gamma-D-glutamyl-L-lysyl-(L-alanyl)-D-alanyl-D-alanine <=> Undecaprenyl-diphospho-N-acetylmuramoyl-(N-acetylglucosamine)-L-alanyl-gamma-D-glutamyl-L-lysyl-(L-alanyl-L-alanyl)-D-alanyl-D-alanine. L-Alanyl-tRNA + Undecaprenyl-diphospho-N-acetylmuramoyl-(N-acetylglucosamine)-L-alanyl-gamma-D-glutamyl-L-lysyl-(L-alanyl)-D-alanyl-D-alanine <=> tRNA(Ala) + Undecaprenyl-diphospho-N-acetylmuramoyl-(N-acetylglucosamine)-L-alanyl-gamma-D-glutamyl-L-lysyl-(L-alanyl-L-alanyl)-D-alanyl-D-alanine (R08780, EC 2.3.2.-). Catalysed by alanine adding enzyme: murN (DENG_02191).
  XTP <=> Xanthosine 5'-phosphate. XTP + H2O <=> Xanthosine 5'-phosphate + Diphosphate (R02720, EC 3.6.1.66). Catalysed by XTP/dITP diphosphohydrolase: rdgB.
  Pantetheine <=> Pantetheine 4'-phosphate. ATP + Pantetheine <=> ADP + Pantetheine 4'-phosphate (R02971, EC 2.7.1.33). Catalysed by type I pantothenate kinase: coaA.
  3-Mercaptolactate <=> Mercaptopyruvate. 3-Mercaptolactate + NAD+ <=> Mercaptopyruvate + NADH + H+ (R03104, EC 1.1.1.27). Catalysed by L-lactate dehydrogenase: ldh.
  UDP-N-acetylmuramoyl-L-alanine <=> UDP-N-acetylmuramate. ATP + UDP-N-acetylmuramate + L-Alanine <=> ADP + Orthophosphate + UDP-N-acetylmuramoyl-L-alanine (R03193, EC 6.3.2.8). Catalysed by UDP-N-acetylmuramate--alanine ligase: murC (DENG_02068).
  4-Trimethylammoniobutanal <=> 4-Trimethylammoniobutanoate. 4-Trimethylammoniobutanal + NAD+ + H2O <=> 4-Trimethylammoniobutanoate + NADH + H+ (R03283, EC 1.2.1.3). Catalysed by aldehyde dehydrogenase (NAD+): DENG_00232.
  2',3'-Cyclic AMP <=> 3'-AMP. 2',3'-Cyclic AMP + H2O <=> 3'-AMP (R03537, EC 3.1.4.16). Catalysed by 2',3'-cyclic-nucleotide 2'-phosphodiesterase / 3'-nucleotidase: cpdB (DENG_02802); 2',3'-cyclic-nucleotide 2'-phosphodiesterase: DENG_03060.
  3'-AMP <=> Adenosine. 3'-AMP + H2O <=> Adenosine + Orthophosphate (R01562, EC 3.1.3.6). Catalysed by 2',3'-cyclic-nucleotide 2'-phosphodiesterase / 3'-nucleotidase: cpdB.
  2',3'-Cyclic UMP <=> 3'-UMP. 2',3'-Cyclic UMP + H2O <=> 3'-UMP (R03538, EC 3.1.4.16). Catalysed by 2',3'-cyclic-nucleotide 2'-phosphodiesterase / 3'-nucleotidase: cpdB; 2',3'-cyclic-nucleotide 2'-phosphodiesterase: DENG_03060.
  3'-UMP <=> Uridine. 3'-UMP + H2O <=> Uridine + Orthophosphate (R01877, EC 3.1.3.6). Catalysed by 2',3'-cyclic-nucleotide 2'-phosphodiesterase / 3'-nucleotidase: cpdB.
  Carbamate <=> Carbamoyl phosphate. ATP + Carbamate <=> ADP + Carbamoyl phosphate (R01395, EC 2.7.2.2, 6.3.5.5). Catalysed by carbamate kinase: arcC; carbamoyl-phosphate synthase large subunit: carB; carbamoyl-phosphate synthase small subunit: carA.
  L-Selenocysteine <=> L-Alanine + Hydrogen selenide. L-Selenocysteine + Reduced acceptor <=> Hydrogen selenide + L-Alanine + Acceptor (R03599, EC 4.4.1.16). Catalysed by cysteine desulfurase / selenocysteine lyase: sufS (DENG_02345).
  Hydrogen selenide <=> Selenophosphoric acid. ATP + Hydrogen selenide + H2O <=> AMP + Selenophosphoric acid + Orthophosphate (R03595, EC 2.7.9.3). Catalysed by selenide, water dikinase: selD (DENG_02504).
  Selenophosphoric acid <=> L-Selenocysteinyl-tRNA(Sec). L-Seryl-tRNA(Sec) + Selenophosphoric acid <=> L-Selenocysteinyl-tRNA(Sec) + Orthophosphate (R08219, EC 2.9.1.1). Catalysed by L-seryl-tRNA(Ser) seleniumtransferase: selA (DENG_00882), selA (DENG_02862).
  Glutaminyl-tRNA <=> L-Glutamyl-tRNA(Gln). Glutaminyl-tRNA + L-Glutamate + Orthophosphate + ADP <=> L-Glutamyl-tRNA(Gln) + L-Glutamine + ATP + H2O (R03905, EC 6.3.5.7). Catalysed by aspartyl-tRNA(Asn)/glutamyl-tRNA(Gln) amidotransferase subunit A: gatA (DENG_00774); aspartyl-tRNA(Asn)/glutamyl-tRNA(Gln) amidotransferase subunit B: gatB (DENG_00775); aspartyl-tRNA(Asn)/glutamyl-tRNA(Gln) amidotransferase subunit C: gatC (DENG_00773).
  L-Glutamyl-tRNA(Gln) <=> L-Glutamate. ATP + L-Glutamate + tRNA(Gln) <=> AMP + Diphosphate + L-Glutamyl-tRNA(Gln) (R03651, EC 6.1.1.24). Catalysed by nondiscriminating glutamyl-tRNA synthetase: gltX1.
  2',3'-Cyclic CMP <=> 3'-CMP. 2',3'-Cyclic CMP + H2O <=> 3'-CMP (R03929, EC 3.1.4.16). Catalysed by 2',3'-cyclic-nucleotide 2'-phosphodiesterase / 3'-nucleotidase: cpdB; 2',3'-cyclic-nucleotide 2'-phosphodiesterase: DENG_03060.
  3'-CMP <=> Cytidine. 3'-CMP + H2O <=> Cytidine + Orthophosphate (R02370, EC 3.1.3.6). Catalysed by 2',3'-cyclic-nucleotide 2'-phosphodiesterase / 3'-nucleotidase: cpdB.
  Globoside <=> alpha-D-Galactosyl-(1->4)-beta-D-galactosyl-(1->4)-beta-D-glucosyl-(1<->1)-ceramide. alpha-D-Galactosyl-(1->4)-beta-D-galactosyl-(1->4)-beta-D-glucosyl-(1<->1)-ceramide + N-Acetyl-D-galactosamine <=> Globoside + H2O (R04184, EC 3.2.1.52). Catalysed by hexosaminidase: hexa_b.
  N-Acetyl-D-galactosaminyl-(N-acetylneuraminyl)-D-galactosyl-D-glucosylceramide <=> GM3. N-Acetyl-D-galactosaminyl-(N-acetylneuraminyl)-D-galactosyl-D-glucosylceramide + H2O <=> GM3 + N-Acetyl-D-galactosamine (R04586, EC 3.2.1.52). Catalysed by hexosaminidase: hexa_b.
  5-Hydroxyindoleacetaldehyde <=> 5-Hydroxyindoleacetate. 5-Hydroxyindoleacetaldehyde + NAD+ + H2O <=> 5-Hydroxyindoleacetate + H+ + NADH (R04903, EC 1.2.1.3). Catalysed by aldehyde dehydrogenase (NAD+): DENG_00232.
  L-Selenocystathionine <=> Selenohomocysteine. L-Selenocystathionine + H2O <=> Selenohomocysteine + Ammonia + Pyruvate (R04941, EC 4.4.1.13). Catalysed by cysteine-S-conjugate beta-lyase: metC; cysteine-S-conjugate beta-lyase: patB.
  L-Selenomethionine <=> Selenomethionyl-tRNA(Met). ATP + L-Selenomethionine + tRNA(Met) <=> AMP + Diphosphate + Selenomethionyl-tRNA(Met) (R04773, EC 6.1.1.10). Catalysed by methionyl-tRNA synthetase: mars (DENG_00985).
  GA2 <=> Lactosylceramide. GA2 + H2O <=> Lactosylceramide + N-Acetyl-D-galactosamine (R03492, EC 3.2.1.52). Catalysed by hexosaminidase: hexa_b.
  2',3'-Cyclic GMP <=> Guanosine 3'-phosphate. 2',3'-Cyclic GMP + H2O <=> Guanosine 3'-phosphate (R05135, EC 3.1.4.16). Catalysed by 2',3'-cyclic-nucleotide 2'-phosphodiesterase / 3'-nucleotidase: cpdB; 2',3'-cyclic-nucleotide 2'-phosphodiesterase: DENG_03060.
  Guanosine 3'-phosphate <=> Guanosine. Guanosine 3'-phosphate + H2O <=> Guanosine + Orthophosphate (R02148, EC 3.1.3.6). Catalysed by 2',3'-cyclic-nucleotide 2'-phosphodiesterase / 3'-nucleotidase: cpdB.
  trans-3-Chloroacrylic acid <=> trans-3-Chloroallyl aldehyde. trans-3-Chloroallyl aldehyde + H2O <=> trans-3-Chloroacrylic acid + 2 H+ (R05237, EC 1.2.1.3). Catalysed by aldehyde dehydrogenase (NAD+): DENG_00232.
  trans-3-Chloroallyl aldehyde <=> trans-3-Chloro-2-propene-1-ol. trans-3-Chloro-2-propene-1-ol + NAD+ <=> trans-3-Chloroallyl aldehyde + NADH + H+ (R05233, EC 1.1.1.1). Catalysed by alcohol dehydrogenase: adh; acetaldehyde dehydrogenase / alcohol dehydrogenase: adhE.
  cis-3-Chloroacrylic acid <=> cis-3-Chloroallyl aldehyde. cis-3-Chloroallyl aldehyde + H2O <=> cis-3-Chloroacrylic acid + 2 H+ (R05238, EC 1.2.1.3). Catalysed by aldehyde dehydrogenase (NAD+): DENG_00232.
  cis-3-Chloroallyl aldehyde <=> cis-3-Chloro-2-propene-1-ol. cis-3-Chloro-2-propene-1-ol + NAD+ <=> cis-3-Chloroallyl aldehyde + NADH + H+ (R05234, EC 1.1.1.1). Catalysed by alcohol dehydrogenase: adh; acetaldehyde dehydrogenase / alcohol dehydrogenase: adhE.
  Chloroacetic acid <=> Chloroacetaldehyde. Chloroacetaldehyde + NAD+ + H2O <=> Chloroacetic acid + NADH + H+ (R05286, EC 1.2.1.3). Catalysed by aldehyde dehydrogenase (NAD+): DENG_00232.
  Chloroacetic acid <=> Glycolate. Chloroacetic acid + H2O <=> Glycolate + Hydrochloric acid (R05287, EC 3.8.1.2). Catalysed by 2-haloacid dehalogenase: DENG_00867.
  4-Chlorocatechol <=> 5-Chloro-2-hydroxymuconic semialdehyde. 4-Chlorocatechol + Oxygen <=> 5-Chloro-2-hydroxymuconic semialdehyde (R05406, EC 1.13.11.2). Catalysed by catechol 2,3-dioxygenase: DENG_00684, DENG_02530.
  D-Sorbitol <=> Sorbitol 6-phosphate. Protein N(pi)-phospho-L-histidine + D-Sorbitol <=> Protein histidine + Sorbitol 6-phosphate (R05820, EC 2.7.1.198). Catalysed by glucitol/sorbitol PTS system EIIA component: srlB (DENG_02540), v (DENG_03196); glucitol/sorbitol PTS system EIIB component: srlE (DENG_03197); glucitol/sorbitol PTS system EIIC component: srlA (DENG_03198).
  Sorbitol 6-phosphate <=> D-Fructose 6-phosphate. Sorbitol 6-phosphate + NAD+ <=> D-Fructose 6-phosphate + NADH + H+ (R07133, EC 1.1.1.140). Catalysed by sorbitol-6-phosphate 2-dehydrogenase: srlD (DENG_03201).
  (R)-Lipoate <=> Lipoyl-AMP. ATP + (R)-Lipoate <=> Diphosphate + Lipoyl-AMP (R07770, EC 6.3.1.20). Catalysed by lipoate---protein ligase: lplA.
  N-Acetyl-D-galactosamine <=> N-Acetyl-D-galactosamine 6-phosphate. N-Acetyl-D-galactosamine + Protein N(pi)-phospho-L-histidine <=> N-Acetyl-D-galactosamine 6-phosphate + Protein histidine (R08366, EC 2.7.1.-). Catalysed by N-acetylgalactosamine PTS system EIIA component: agaF (DENG_02931); N-acetylgalactosamine PTS system EIIB component: agaV (DENG_02930); N-acetylgalactosamine PTS system EIIC component: agaW (DENG_02928); N-acetylgalactosamine PTS system EIID component: agaE (DENG_00655), agaE (DENG_02927).
  D-Galactosamine <=> D-Galactosamine 6-phosphate. D-Galactosamine + Protein N(pi)-phospho-L-histidine <=> D-Galactosamine 6-phosphate + Protein histidine (R08367, EC 2.7.1.-). Catalysed by N-acetylgalactosamine PTS system EIIA component: agaF.
  1D-chiro-Inositol <=> 1-Keto-D-chiro-inositol. 1D-chiro-Inositol + NAD+ <=> 1-Keto-D-chiro-inositol + NADH + H+ (R09951, EC 1.1.1.369). Catalysed by myo-inositol 2-dehydrogenase / D-chiro-inositol 1-dehydrogenase: iolG.
  Linamarin <=> Acetone cyanohydrin. Linamarin + H2O <=> Acetone cyanohydrin + beta-D-Glucose (R10040, EC 3.2.1.21). Catalysed by beta-glucosidase: bglX.
  Maltose 6'-phosphate <=> Maltose. Maltose 6'-phosphate + H2O <=> Maltose + Orthophosphate (R10486, EC 3.1.3.90). Catalysed by maltose 6'-phosphate phosphatase: DENG_01017.
  Propane-1,2-diol <=> Hydroxyacetone. Propane-1,2-diol + NAD+ <=> Hydroxyacetone + NADH + H+ (R10717, EC 1.1.1.6). Catalysed by glycerol dehydrogenase: gldA.
  (S)-2-Aminobutanoate <=> 2-Oxobutanoate. (S)-2-Aminobutanoate + 2-Oxoglutarate <=> 2-Oxobutanoate + L-Glutamate (R10991, EC 2.6.1.42). Catalysed by branched-chain amino acid aminotransferase: ilvE.
  (R)-Lipoate <=> Enzyme N6-(lipoyl)lysine. ATP + (R)-Lipoate + [Lipoyl-carrier protein]-L-lysine <=> Protein N6-(lipoyl)lysine + AMP + Diphosphate (R11143, EC 6.3.1.20). Catalysed by lipoate---protein ligase: lplA.
  Acyl-[acyl-carrier protein] <=> Acyl phosphate. Acyl-[acyl-carrier protein] + Orthophosphate <=> Acyl phosphate + Acyl-carrier protein (R12240, EC 2.3.1.274). Catalysed by phosphate acyltransferase: plsX (DENG_02994).
  (R)-Lipoate <=> Lipoylprotein. ATP + (R)-Lipoate + Glycine cleavage system H <=> Lipoylprotein + AMP + Diphosphate (R12433, EC 6.3.1.20). Catalysed by lipoate---protein ligase: lplA.
  Dihydrolipoate <=> Dihydrolipoyl-AMP. ATP + Dihydrolipoate <=> Dihydrolipoyl-AMP + Diphosphate (R12434). Catalysed by lipoate---protein ligase: lplA.
  Daidzin <=> Daidzein. Daidzin + H2O <=> Daidzein + beta-D-Glucose (R13051, EC 3.2.1.21). Catalysed by beta-glucosidase: bglX.
  Acyl-[acyl-carrier protein] + Malonyl-[acyl-carrier protein] <=> 3-Oxoacyl-[acyl-carrier protein] + CO2 + Acyl-carrier protein (R02768, EC 2.3.1.179). Catalysed by 3-oxoacyl-[acyl-carrier-protein] synthase II: fabF.

## Other genes on the map
  pbp2B (DENG_02746): Penicillin-binding protein 2B [K00687]
  DENG_01655: V-type ATPase, subunit F [K02107]
  atpB (DENG_02552): ATP synthase subunit a [K02108]
  atpF (DENG_02550): ATP synthase subunit b [K02109]
  atpE (DENG_02551): ATP synthase F0, C subunit [K02110]
  atpA (DENG_02548): ATP synthase subunit alpha [K02111; EC 7.1.2.2, 7.2.2.1]
  atpD (DENG_02545): ATP synthase subunit beta [K02112; EC 7.1.2.2, 7.2.2.1]
  atpH (DENG_02549): ATP synthase subunit delta [K02113]
  atpC (DENG_02544): ATP synthase epsilon chain [K02114]
  atpG (DENG_02546): ATP synthase gamma chain [K02115]
  ntpA (DENG_01662): V-type ATP synthase alpha chain [K02117; EC 7.1.2.2, 7.2.2.1]
  ntpB (DENG_01663): V-type ATP synthase beta chain [K02118]
  ntpC (DENG_01660): V-type ATPase, subunit C [K02119]
  ntpD (DENG_01664): V-type ATP synthase subunit D [K02120]
  ntpE (DENG_01659): V-type ATPase, subunit E [K02121]
  ntpF (DENG_01661): V-type ATPase, subunit G [K02122]
  ntpI (DENG_01657): V-type ATPase, subunit I [K02123]
  ntpK (DENG_01658): V-type ATPase, subunit K [K02124]
  nagB (DENG_00454): Glucosamine-6-phosphate deaminase [K02564; EC 3.5.99.6]
  pbp (DENG_01917): Penicillin-binding protein 1B, putative [K03693]
  ndh (DENG_02156): Oxidoreductase, pyridine nucleotide-disulfide family [K03885; EC 1.6.5.9]
  ndh (DENG_03147): Oxidoreductase, pyridine nucleotide-disulfide family [K03885; EC 1.6.5.9]
  mrcA (DENG_01288): Penicillin-binding protein 1A [K05366; EC 2.4.99.28, 3.4.16.4]
  DENG_02750: D,D-carboxypeptidase [K07260; EC 3.4.17.14]
  pbp2A (DENG_00709): Penicillin-binding protein 2A [K12555; EC 2.4.99.28, 3.4.16.4]
  pbp2X (DENG_01123): Penicillin-binding protein C [K12556]
  DENG_02455: Penicillin-binding protein 4 [K18149]
  DENG_00663: Decarboxylase, putative [K22330; EC 4.1.1.25]

The pathway described above: Metabolic pathways - Enterococcus faecalis DENG1
KEGG pathway efn01100

## Modules complete in this genome
  Cysteine biosynthesis, serine => cysteine (M00021)
  Tetrahydrofolate biosynthesis, GTP => THF (M00126)
  C10-C20 isoprenoid biosynthesis, bacteria (M00364)
  De novo purine biosynthesis, PRPP + glutamine => IMP (M00048)
  Adenine ribonucleotide biosynthesis, IMP => ADP,ATP (M00049)
  Guanine ribonucleotide biosynthesis, IMP => GDP,GTP (M00050)
  Pyrimidine ribonucleotide biosynthesis, UMP => UDP/UTP,CDP/CTP (M00052)
  Deoxyribonucleotide biosynthesis, ADP/GDP/CDP/UDP => dATP/dGTP/dCTP/dUTP (M00053)
  C1-unit interconversion, prokaryotes (M00140)
  Glycolysis, core module involving three-carbon compounds (M00002)
  PRPP biosynthesis, ribose-5P => PRPP (M00005)
  Pentose phosphate pathway, oxidative phase, glucose-6P => ribulose-5P (M00006)
  Glycolysis (Embden-Meyerhof pathway), glucose => pyruvate (M00001)
  Pantothenate biosynthesis, valine/L-aspartate => pantothenate (M00119)
  Lysine biosynthesis, acetyl-DAP pathway, aspartate => lysine (M00525)
  Proline biosynthesis, glutamate => proline (M00015)
  Threonine biosynthesis, aspartate => homoserine => threonine (M00018)
  Coenzyme A biosynthesis, pantothenate => CoA (M00120)
  UDP-Glc biosynthesis, Glc => UDP-Glc (M00549)
  Ascorbate degradation, ascorbate => D-xylulose-5P (M00550)
  Galactose degradation, Leloir pathway, galactose => alpha-D-glucose-1P (M00632)
  UDP-Gal biosynthesis, Gal => UDP-Gal (M00554)
  F-type ATPase, prokaryotes and chloroplasts (M00157)
  V/A-type ATPase, prokaryotes (M00159)
  Phosphate acetyltransferase-acetate kinase pathway, acetyl-CoA => acetate (M00579)
  Fatty acid biosynthesis, initiation (M00082)
  Fatty acid biosynthesis, elongation (M00083)
  Pyruvate oxidation, pyruvate => acetyl-CoA (M00307)
  dTDP-L-Rha biosynthesis, Glc-1P => dTDP-L-Rha (M00793)
  Pyrimidine deoxyribonucleotide biosynthesis, UDP => dTTP (M00938)
  UDP-GlcNAc biosynthesis, prokaryotes, Fru-6P => UDP-GlcNAc (M00909)
  Thiamine salvage pathway, HMP/HET => TMP (M00899)
  UDP-MurNAc biosynthesis, Fru-6P => UDP-MurNAc (M00995)

## Related pathways
  Glycolysis / Gluconeogenesis; Citrate cycle (TCA cycle); Pentose phosphate pathway; Pentose and glucuronate interconversions; Fructose and mannose metabolism; Galactose metabolism; Ascorbate and aldarate metabolism; Fatty acid biosynthesis; Fatty acid degradation; Secondary bile acid biosynthesis; Ubiquinone and other terpenoid-quinone biosynthesis; Oxidative phosphorylation; Arginine biosynthesis; Purine metabolism; Pyrimidine metabolism; Alanine, aspartate and glutamate metabolism; Glycine, serine and threonine metabolism; Monobactam biosynthesis; Cysteine and methionine metabolism; Valine, leucine and isoleucine degradation; Valine, leucine and isoleucine biosynthesis; Lysine biosynthesis; Lysine degradation; Penicillin and cephalosporin biosynthesis; Arginine and proline metabolism; Carbapenem biosynthesis; Tyrosine metabolism; Chlorocyclohexane and chlorobenzene degradation; Benzoate degradation; Tryptophan metabolism; Phenylalanine, tyrosine and tryptophan biosynthesis; beta-Alanine metabolism; Taurine and hypotaurine metabolism; Selenocompound metabolism; Cyanoamino acid metabolism; D-Amino acid metabolism; Glutathione metabolism; Starch and sucrose metabolism; Other glycan degradation; Amino sugar and nucleotide sugar metabolism; Streptomycin biosynthesis; Polyketide sugar unit biosynthesis; Acarbose and validamycin biosynthesis; O-Antigen nucleotide sugar biosynthesis; O-Antigen repeat unit biosynthesis; Exopolysaccharide biosynthesis; Peptidoglycan biosynthesis; Teichoic acid biosynthesis; Glycerolipid metabolism; Inositol phosphate metabolism; Glycerophospholipid metabolism; Sphingolipid metabolism; Pyruvate metabolism; Xylene degradation; Chloroalkane and chloroalkene degradation; Naphthalene degradation; Aminobenzoate degradation; Glyoxylate and dicarboxylate metabolism; Propanoate metabolism; Styrene degradation; Butanoate metabolism; C5-Branched dibasic acid metabolism; One carbon pool by folate; Methane metabolism; Carbon fixation by Calvin cycle; Other carbon fixation pathways; Thiamine metabolism; Riboflavin metabolism; Vitamin B6 metabolism; Nicotinate and nicotinamide metabolism; Pantothenate and CoA biosynthesis; Biotin metabolism; Lipoic acid metabolism; Folate biosynthesis; Porphyrin metabolism; Terpenoid backbone biosynthesis; Nitrogen metabolism; Sulfur metabolism; Degradation of flavonoids; Biosynthesis of various plant secondary metabolites
